# Cardiolipin Biosynthesis CL(i-12:0/i-24:0/i-24:0/i-16:0) (SMP0054930, PW055838)

Organism: Homo sapiens
Category: Disease

## Reactions and transport
1. NADH + Dihydroxyacetone phosphate + Hydrogen Ion => NAD + Glycerol 3-phosphate; catalysed by Glycerol-3-phosphate dehydrogenase [NAD(+)], cytoplasmic (GPD1)
2. Isododecanoyl-CoA + Glycerol 3-phosphate => Coenzyme A + LPA(i-12:0/0:0); catalysed by Glycerol-3-phosphate acyltransferase 1, mitochondrial (GPAM)
3. LPA(i-12:0/0:0) + Isotetracosanoyl-CoA => Coenzyme A + PA(i-12:0/i-24:0); catalysed by 1-acyl-sn-glycerol-3-phosphate acyltransferase epsilon (AGPAT5)
4. PA(i-12:0/i-24:0) + Cytidine triphosphate => CDP-DG(i-12:0/i-24:0) + Pyrophosphate; catalysed by Phosphatidate cytidylyltransferase 2 (CDS2); EC 2.7.7.41
5. CDP-DG(i-12:0/i-24:0) + Glycerol 3-phosphate => Cytidine monophosphate + PGP(i-12:0/i-24:0); catalysed by CDP-diacylglycerol--glycerol-3-phosphate 3-phosphatidyltransferase, mitochondrial (PGS1); EC 2.7.8.5
6. Water + PGP(i-12:0/i-24:0) => PG(i-12:0/i-24:0) + Phosphate; catalysed by Phosphatidylglycerophosphatase and protein-tyrosine phosphatase 1 (PTPMT1)
7. PG(i-12:0/i-24:0) + CDP-DG(i-24:0/i-16:0) => Cytidine monophosphate + CL(i-12:0/i-24:0/i-24:0/i-16:0); catalysed by Cardiolipin synthase (CRLS1)

## Linked pathways
Glycolysis via Dihydroxyacetone phosphate

## Proteins
Phosphatidate cytidylyltransferase 2 (CDS2, O95674); Cardiolipin synthase (CRLS1, Q9UJA2); CDP-diacylglycerol--glycerol-3-phosphate 3-phosphatidyltransferase, mitochondrial (PGS1, Q32NB8); Glycerol-3-phosphate acyltransferase 1, mitochondrial (GPAM, Q9HCL2); Glycerol-3-phosphate dehydrogenase [NAD(+)], cytoplasmic (GPD1, P21695); Phosphatidylglycerophosphatase and protein-tyrosine phosphatase 1 (PTPMT1, Q8WUK0); 1-acyl-sn-glycerol-3-phosphate acyltransferase epsilon (AGPAT5, Q9NUQ2)

## Metabolites
CDP-DG(i-12:0/i-24:0); CDP-DG(i-24:0/i-16:0); CL(i-12:0/i-24:0/i-24:0/i-16:0); Coenzyme A; Cytidine monophosphate; Cytidine triphosphate; Dihydroxyacetone phosphate; Glycerol 3-phosphate; Hydrogen Ion; Isododecanoyl-CoA; Isotetracosanoyl-CoA; LPA(i-12:0/0:0); NAD; NADH; PA(i-12:0/i-24:0); PG(i-12:0/i-24:0); PGP(i-12:0/i-24:0); Phosphate; Pyrophosphate; Water

## Summary
Cardiolipin (CL) is an important component of the inner mitochondrial membrane where it constitutes about 20% of the total lipid composition. It is essential for the optimal function of numerous enzymes that are involved in mitochondrial energy metabolism. (Wikipedia) Cardiolipin biosynthesis occurs mainly in the mitochondria, but there also exists an alternative synthesis route for CDP-diacylglycerol that takes place in the endoplasmic reticulum. This second route may supplement this pathway. All membrane-localized enzymes are coloured dark green in the image. First, dihydroxyacetone phosphate (or glycerone phosphate) from glycolysis is used by the cytosolic enzyme glycerol-3-phosphate dehydrogenase [NAD(+)] to synthesize sn-glycerol 3-phosphate. Second, the mitochondrial outer membrane enzyme glycerol-3-phosphate acyltransferase esterifies an acyl-group to the sn-1 position of sn-glycerol 3-phosphate to form 1-acyl-sn-glycerol 3-phosphate (lysophosphatidic acid or LPA). Third, the enzyme 1-acyl-sn-glycerol-3-phosphate acyltransferase converts LPA into phosphatidic acid (PA or 1,2-diacyl-sn-glycerol 3-phosphate) by esterifying an acyl-group to the sn-2 position of the glycerol backbone. PA is then transferred to the inner mitochondrial membrane to continue cardiolipin synthesis. Fourth, magnesium-dependent phosphatidate cytidylyltransferase catalyzes the conversion of PA into CDP-diacylglycerol. Fifth, CDP-diacylglycerol--glycerol-3-phosphate 3-phosphatidyltransferase synthesizes phosphatidylglycerophosphate (PGP). Sixth, phosphatidylglycerophosphatase and protein-tyrosine phosphatase dephosphorylates PGP to form phosphatidylglycerol (PG). Last, cardiolipin synthase catalyzes the synthesis of cardiolipin by transferring a phosphatidyl group from a second CDP-diacylglycerol to PG. It requires a divalent metal cation cofactor. Newly synthesized cardiolipins undergo remodeling, a process carried out by the enzyme tafazzin. A mutated tafazzin gene disrupts this post-synthetic remodeling and causes Barth syndrome (BTHS), an X-linked human disease (PMID: 16973164). BTHS patients seem to lack acyl specificity and consequently, many potential cardiolipin species can exist (PMID: 16226238).

## References
PMID 16678169, PMID 21173190, PMID 22409430, PMID 18238778, PMID 16460752, PMID 24549054, PMID 7772607, PMID 14702039, PMID 17974005